A KEGG organism pathway
Organism: Mycobacterium avium subsp. paratuberculosis MAP4 (Prokaryotes > Bacteria > Actinomycetota > Mycobacterium)
Genes are placed on KEGG's reference pathway by orthology. The organism may not use every step.
Only part of this genome's gene assignments is listed here.

Reaction sequence 1:
(1) beta-D-Glucose 6-phosphate => D-Glucono-1,5-lactone 6-phosphate. beta-D-Glucose 6-phosphate + NADP+ <=> D-Glucono-1,5-lactone 6-phosphate + NADPH + H+ (R02736, EC 1.1.1.363, 1.1.1.49). Catalysed by glucose-6-phosphate 1-dehydrogenase: MAP4_1146, MAP4_2147, MAP4_2677. Alternatively: beta-D-Glucose 6-phosphate + NAD+ <=> D-Glucono-1,5-lactone 6-phosphate + NADH + H+ (R10907, EC 1.1.1.363). Catalysed by glucose-6-phosphate 1-dehydrogenase: MAP4_1146, MAP4_2147, MAP4_2677.
(2) D-Glucono-1,5-lactone 6-phosphate => 6-Phospho-D-gluconate. D-Glucono-1,5-lactone 6-phosphate + H2O <=> 6-Phospho-D-gluconate (R02035, EC 3.1.1.31). Catalysed by 6-phosphogluconolactonase: MAP4_2679.
(3) 6-Phospho-D-gluconate => D-Ribulose 5-phosphate. 6-Phospho-D-gluconate + NADP+ <=> D-Ribulose 5-phosphate + CO2 + NADPH + H+ (R01528, EC 1.1.1.44). Catalysed by 6-phosphogluconate dehydrogenase: MAP4_1147, MAP4_2282. Alternatively: 6-Phospho-D-gluconate + NAD+ <=> D-Ribulose 5-phosphate + CO2 + NADH + H+ (R10221, EC 1.1.1.343). Catalysed by 6-phosphogluconate dehydrogenase: MAP4_1147, MAP4_2282.
(4) D-Ribulose 5-phosphate <=> D-Xylulose 5-phosphate (R01529, EC 5.1.3.1). Catalysed by ribulose-phosphate 3-epimerase: MAP4_2718.
(5) From the product of step 3: D-Ribulose 5-phosphate <=> D-Ribose 5-phosphate. D-Ribose 5-phosphate <=> D-Ribulose 5-phosphate (R01056, EC 5.3.1.6). Catalysed by ribose 5-phosphate isomerase B: MAP4_1539.
(6) D-Ribose 5-phosphate + D-Xylulose 5-phosphate <=> Sedoheptulose 7-phosphate + D-Glyceraldehyde 3-phosphate. Sedoheptulose 7-phosphate + D-Glyceraldehyde 3-phosphate <=> D-Ribose 5-phosphate + D-Xylulose 5-phosphate (R01641, EC 2.2.1.1). Catalysed by transketolase: MAP4_2675.
(7) Sedoheptulose 7-phosphate + D-Glyceraldehyde 3-phosphate <=> D-Erythrose 4-phosphate + D-Fructose 6-phosphate (R08575, EC 2.2.1.2). Catalysed by transaldolase: MAP4_2676.
(8) D-Erythrose 4-phosphate + D-Xylulose 5-phosphate <=> D-Fructose 6-phosphate + D-Glyceraldehyde 3-phosphate. D-Fructose 6-phosphate + D-Glyceraldehyde 3-phosphate <=> D-Erythrose 4-phosphate + D-Xylulose 5-phosphate (R01067, EC 2.2.1.1). Catalysed by transketolase: MAP4_2675.
(9) D-Fructose 6-phosphate <=> alpha-D-Glucose 6-phosphate. alpha-D-Glucose 6-phosphate <=> D-Fructose 6-phosphate (R13199, EC 5.3.1.9). Catalysed by glucose-6-phosphate isomerase: MAP4_2969.
(10) alpha-D-Glucose 6-phosphate <=> beta-D-Glucose 6-phosphate (R02739, EC 5.3.1.9). Catalysed by glucose-6-phosphate isomerase: MAP4_2969.

Further reactions:
* D-Fructose 6-phosphate => D-Fructose 1,6-bisphosphate. ATP + D-Fructose 6-phosphate <=> ADP + D-Fructose 1,6-bisphosphate (R00756, EC 2.7.1.11). Catalysed by ATP-dependent phosphofructokinase / diphosphate-dependent phosphofructokinase: MAP4_0756.
* D-Fructose 1,6-bisphosphate <=> D-Glyceraldehyde 3-phosphate. D-Fructose 1,6-bisphosphate <=> Glycerone phosphate + D-Glyceraldehyde 3-phosphate (R01068, EC 4.1.2.13). Catalysed by fructose-bisphosphate aldolase, class I: MAP4_4434.
* D-Ribose 5-phosphate <=> 5-Phospho-alpha-D-ribose 1-diphosphate. ATP + D-Ribose 5-phosphate <=> AMP + 5-Phospho-alpha-D-ribose 1-diphosphate (R01049, EC 2.7.6.1). Catalysed by ribose-phosphate pyrophosphokinase: MAP4_2876.
* D-Xylulose 5-phosphate => D-Glyceraldehyde 3-phosphate. D-Xylulose 5-phosphate + Orthophosphate <=> Acetyl phosphate + D-Glyceraldehyde 3-phosphate + H2O (R01621, EC 4.1.2.9). Catalysed by xylulose-5-phosphate/fructose-6-phosphate phosphoketolase: MAP4_2266.
* D-Fructose 6-phosphate <=> D-Fructose 1,6-bisphosphate. Diphosphate + D-Fructose 6-phosphate <=> Orthophosphate + D-Fructose 1,6-bisphosphate (R00764, EC 2.7.1.90). Catalysed by ATP-dependent phosphofructokinase / diphosphate-dependent phosphofructokinase: MAP4_0756.
* D-Fructose 1,6-bisphosphate => D-Fructose 6-phosphate. D-Fructose 1,6-bisphosphate + H2O <=> D-Fructose 6-phosphate + Orthophosphate (R00762, EC 3.1.3.11). Catalysed by fructose-1,6-bisphosphatase II: MAP4_1124.
* alpha-D-Glucose 6-phosphate <=> beta-D-Fructose 6-phosphate (R02740, EC 5.3.1.9). Catalysed by glucose-6-phosphate isomerase: MAP4_2969.
* D-Gluconic acid => 6-Phospho-D-gluconate. ATP + D-Gluconic acid <=> ADP + 6-Phospho-D-gluconate (R01737, EC 2.7.1.12). Catalysed by gluconokinase: MAP4_2052.
* D-Ribose <=> D-Ribose 5-phosphate. ATP + D-Ribose <=> ADP + D-Ribose 5-phosphate (R01051, EC 2.7.1.15). Catalysed by ribokinase: MAP4_1573, MAP4_3572.
* alpha-D-Ribose 1-phosphate <=> D-Ribose 5-phosphate (R01057, EC 5.4.2.2). Catalysed by phosphoglucomutase: MAP4_0644.
* 2-Deoxy-D-ribose 5-phosphate <=> D-Glyceraldehyde 3-phosphate. 2-Deoxy-D-ribose 5-phosphate <=> D-Glyceraldehyde 3-phosphate + Acetaldehyde (R01066, EC 4.1.2.4). Catalysed by deoxyribose-phosphate aldolase: MAP4_4087.
* Deoxyribose <=> 2-Deoxy-D-ribose 5-phosphate. 2-Deoxy-D-ribose 5-phosphate + ADP <=> Deoxyribose + ATP (R02750, EC 2.7.1.15). Catalysed by ribokinase: MAP4_1573, MAP4_3572.

The pathway described above: Pentose phosphate pathway - Mycobacterium avium subsp. paratuberculosis MAP4
KEGG pathway mao00030
Class: Metabolism > Carbohydrate metabolism

The pentose phosphate pathway is a process of glucose turnover that produces NADPH as reducing equivalents and pentoses as essential parts of nucleotides. There are two different phases in the pathway. One is irreversible oxidative phase in which glucose-6P is converted to ribulose-5P by oxidative decarboxylation, and NADPH is generated. The other is reversible non-oxidative phase in which phosphorylated sugars are interconverted to generate xylulose-5P, ribulose-5P, and ribose-5P. Phosphoribosyl pyrophosphate (PRPP) formed from ribose-5P is an activated compound used in the biosynthesis of histidine and purine/pyrimidine nucleotides. This pathway map also shows the Entner-Doudoroff pathway where 6-P-gluconate is dehydrated and then cleaved into pyruvate and glyceraldehyde-3P.

Modules complete in this genome:
* Pentose phosphate pathway (Pentose phosphate cycle) (M00004)
* PRPP biosynthesis, ribose-5P => PRPP (M00005)
* Pentose phosphate pathway, oxidative phase, glucose-6P => ribulose-5P (M00006)
* Pentose phosphate pathway, non-oxidative phase, fructose-6P => ribose-5P (M00007)
